SRR9275516.asm1 (Gibbons-Lab/2021_microbiome_course_data): Aromatic Compound degradation
Organism: an organism or community that the file does not name
4 reactions and 2 genes.
The model file names no subsystems; reactions are grouped by the subsystem or pathway that their identifiers have in BiGG, VMH, KEGG or MetaCyc, so a group may be only a fragment of its pathway.

1. 2-[hydroxy(phenyl)methyl]-succinyl-CoA dehydrogenase
   (Hydroxymethylphenyl)succinyl-CoA + NAD+ ⇌ H+ + NADH + O-Succinylbenzoyl-CoA  (cytosol)
   Genes: k141_13_165 and k141_22_640
   MetaNetX MNXR100668

2. Benzoylsuccinyl-CoA thiolase
   CoA + 4 H+ + O-Succinylbenzoyl-CoA ⇌ Benzoyl-CoA + Succinyl-CoA  (cytosol)
   MetaNetX MNXR96324

3. Succinyl:benzoate CoA transferase
   Benzoate + 4 H+ + Succinyl-CoA ⇌ Benzoyl-CoA + Succinate  (cytosol)
   MetaNetX MNXR104614

4. Benzaldehyde dehydrogenase, EC 1.2.1.28, 1.2.1.29
   Benzaldehyde + H2O + NAD+ ⇌ Benzoate + 2 H+ + NADH  (cytosol)
   Rhea 11840, 11841; KEGG R01419, R01486; MetaNetX MNXR96365